Transporters pathway in an organism or community that the file does not name (part 6 of 10)
Subsystem of model_Cauris2020 (icakin/Candidas), a genome-scale metabolic model of an organism or community that the file does not name. It holds 1035 reactions and 202 genes.

- C00002_ATP [cytoplasmic] + C00416_Phosphatidate [extracellular] + C00001 [cytoplasmic] => C00008_ADP [cytoplasmic] + C00009_Orthophosphate [cytoplasmic] + C00416_Phosphatidate [cytoplasmic]. 1.0 H2O (cyto) + 1.0 ATP (cyto) + 1.0 Phosphatidate (extr) => 1.0 ADP (cyto) + 1.0 Orthophosphate (cyto) + 1.0 Phosphatidate (cyto), encoded by CJI97_001889 or CJI97_004407 or CJI97_000435 or CJI97_000025 or CJI97_004686.
- C04438_1-Acyl-sn-glycero-3-phosphoethanolamine [cytoplasmic] + C00002_ATP [cytoplasmic] + C00416_Phosphatidate [extracellular] + C00001 [cytoplasmic] => C00008_ADP [cytoplasmic] + C04438_1-Acyl-sn-glycero-3-phosphoethanolamine [extracellular] + C00416_Phosphatidate [cytoplasmic] + C00009_Orthophosphate [cytoplasmic]. 1.0 H2O (cyto) + 1.0 ATP (cyto) + 1.0 1-Acyl-sn-glycero-3-phosphoethanolamine (cyto) + 1.0 Phosphatidate (extr) => 1.0 1-Acyl-sn-glycero-3-phosphoethanolamine (extr) + 1.0 ADP (cyto) + 1.0 Phosphatidate (cyto) + 1.0 Orthophosphate (cyto), encoded by CJI97_001889 or CJI97_000435.
- C02737_Phosphatidylserine [cytoplasmic] + C04438_1-Acyl-sn-glycero-3-phosphoethanolamine [extracellular] + C00002_ATP [cytoplasmic] + C00001 [cytoplasmic] => C04438_1-Acyl-sn-glycero-3-phosphoethanolamine [cytoplasmic] + C00008_ADP [cytoplasmic] + C02737_Phosphatidylserine [extracellular] + C00009_Orthophosphate [cytoplasmic]. 1.0 H2O (cyto) + 1.0 Phosphatidylserine (cyto) + 1.0 1-Acyl-sn-glycero-3-phosphoethanolamine (extr) + 1.0 ATP (cyto) => 1.0 Phosphatidylserine (extr) + 1.0 ADP (cyto) + 1.0 Orthophosphate (cyto) + 1.0 1-Acyl-sn-glycero-3-phosphoethanolamine (cyto), encoded by CJI97_001889 or CJI97_000435.
- C04438_1-Acyl-sn-glycero-3-phosphoethanolamine [cytoplasmic] + C06254_Lysophospholipid [extracellular] + C00002_ATP [cytoplasmic] + C00001 [cytoplasmic] => C00008_ADP [cytoplasmic] + C04438_1-Acyl-sn-glycero-3-phosphoethanolamine [extracellular] + C06254_Lysophospholipid [cytoplasmic] + C00009_Orthophosphate [cytoplasmic]. 1.0 H2O (cyto) + 1.0 Lysophospholipid (extr) + 1.0 ATP (cyto) + 1.0 1-Acyl-sn-glycero-3-phosphoethanolamine (cyto) => 1.0 Lysophospholipid (cyto) + 1.0 1-Acyl-sn-glycero-3-phosphoethanolamine (extr) + 1.0 ADP (cyto) + 1.0 Orthophosphate (cyto), encoded by CJI97_001889 or CJI97_000435.
- C06254_Lysophospholipid [cytoplasmic] + C00002_ATP [cytoplasmic] + C00001 [cytoplasmic] => C06254_Lysophospholipid [extracellular] + C00008_ADP [cytoplasmic] + C00009_Orthophosphate [cytoplasmic]. 1.0 Lysophospholipid (cyto) + 1.0 H2O (cyto) + 1.0 ATP (cyto) => 1.0 Lysophospholipid (extr) + 1.0 ADP (cyto) + 1.0 Orthophosphate (cyto), encoded by CJI97_001995 or CJI97_001481 or CJI97_004516 or CJI97_000479 or CJI97_000025 or CJI97_004686 or CJI97_000167.
- C06254_Lysophospholipid [extracellular] + C04233_2-Acyl-sn-glycero-3-phosphocholine [cytoplasmic] + C00002_ATP [cytoplasmic] + C00001 [cytoplasmic] => C04233_2-Acyl-sn-glycero-3-phosphocholine [extracellular] + C00008_ADP [cytoplasmic] + C06254_Lysophospholipid [cytoplasmic] + C00009_Orthophosphate [cytoplasmic]. 1.0 H2O (cyto) + 1.0 Lysophospholipid (extr) + 1.0 2-Acyl-sn-glycero-3-phosphocholine (cyto) + 1.0 ATP (cyto) => 1.0 Lysophospholipid (cyto) + 1.0 2-Acyl-sn-glycero-3-phosphocholine (extr) + 1.0 ADP (cyto) + 1.0 Orthophosphate (cyto), encoded by CJI97_001889 or CJI97_000435.
- C04233_2-Acyl-sn-glycero-3-phosphocholine [extracellular] + C02737_Phosphatidylserine [cytoplasmic] + C00002_ATP [cytoplasmic] + C00001 [cytoplasmic] => C00008_ADP [cytoplasmic] + C02737_Phosphatidylserine [extracellular] + C04233_2-Acyl-sn-glycero-3-phosphocholine [cytoplasmic] + C00009_Orthophosphate [cytoplasmic]. 1.0 H2O (cyto) + 1.0 Phosphatidylserine (cyto) + 1.0 2-Acyl-sn-glycero-3-phosphocholine (extr) + 1.0 ATP (cyto) => 1.0 Phosphatidylserine (extr) + 1.0 2-Acyl-sn-glycero-3-phosphocholine (cyto) + 1.0 ADP (cyto) + 1.0 Orthophosphate (cyto), encoded by CJI97_001889 or CJI97_000435.
- C04598_2-Acetyl-1-alkyl-sn-glycero-3-phosphocholine [extracellular] + C04233_2-Acyl-sn-glycero-3-phosphocholine [cytoplasmic] + C00002_ATP [cytoplasmic] + C00001 [cytoplasmic] => C04233_2-Acyl-sn-glycero-3-phosphocholine [extracellular] + C04598_2-Acetyl-1-alkyl-sn-glycero-3-phosphocholine [cytoplasmic] + C00008_ADP [cytoplasmic] + C00009_Orthophosphate [cytoplasmic]. 1.0 H2O (cyto) + 1.0 2-Acetyl-1-alkyl-sn-glycero-3-phosphocholine (extr) + 1.0 2-Acyl-sn-glycero-3-phosphocholine (cyto) + 1.0 ATP (cyto) => 1.0 2-Acetyl-1-alkyl-sn-glycero-3-phosphocholine (cyto) + 1.0 2-Acyl-sn-glycero-3-phosphocholine (extr) + 1.0 ADP (cyto) + 1.0 Orthophosphate (cyto), encoded by CJI97_001889 or CJI97_000435.
- C04598_2-Acetyl-1-alkyl-sn-glycero-3-phosphocholine [cytoplasmic] + C00002_ATP [cytoplasmic] + C00001 [cytoplasmic] => C04598_2-Acetyl-1-alkyl-sn-glycero-3-phosphocholine [extracellular] + C00008_ADP [cytoplasmic] + C00009_Orthophosphate [cytoplasmic]. 1.0 H2O (cyto) + 1.0 2-Acetyl-1-alkyl-sn-glycero-3-phosphocholine (cyto) + 1.0 ATP (cyto) => 1.0 2-Acetyl-1-alkyl-sn-glycero-3-phosphocholine (extr) + 1.0 ADP (cyto) + 1.0 Orthophosphate (cyto), encoded by CJI97_001995 or CJI97_001481 or CJI97_004516 or CJI97_000479 or CJI97_000025 or CJI97_004686 or CJI97_000167.
- C04598_2-Acetyl-1-alkyl-sn-glycero-3-phosphocholine [extracellular] + C00002_ATP [cytoplasmic] + C00681_1-Acyl-sn-glycerol 3-phosphate [cytoplasmic] + C00001 [cytoplasmic] => C04598_2-Acetyl-1-alkyl-sn-glycero-3-phosphocholine [cytoplasmic] + C00008_ADP [cytoplasmic] + C00009_Orthophosphate [cytoplasmic] + C00681_1-Acyl-sn-glycerol 3-phosphate [extracellular]. 1.0 H2O (cyto) + 1.0 2-Acetyl-1-alkyl-sn-glycero-3-phosphocholine (extr) + 1.0 ATP (cyto) + 1.0 1-Acyl-sn-glycerol 3-phosphate (cyto) => 1.0 2-Acetyl-1-alkyl-sn-glycero-3-phosphocholine (cyto) + 1.0 1-Acyl-sn-glycerol 3-phosphate (extr) + 1.0 ADP (cyto) + 1.0 Orthophosphate (cyto), encoded by CJI97_001889 or CJI97_000435.
- C04598_2-Acetyl-1-alkyl-sn-glycero-3-phosphocholine [cytoplasmic] + C05980_Cardiolipin [extracellular] + C00002_ATP [cytoplasmic] + C00001 [cytoplasmic] => C04598_2-Acetyl-1-alkyl-sn-glycero-3-phosphocholine [extracellular] + C00008_ADP [cytoplasmic] + C05980_Cardiolipin [cytoplasmic] + C00009_Orthophosphate [cytoplasmic]. 1.0 H2O (cyto) + 1.0 2-Acetyl-1-alkyl-sn-glycero-3-phosphocholine (cyto) + 1.0 ATP (cyto) + 1.0 Cardiolipin (extr) => 1.0 2-Acetyl-1-alkyl-sn-glycero-3-phosphocholine (extr) + 1.0 Cardiolipin (cyto) + 1.0 ADP (cyto) + 1.0 Orthophosphate (cyto), encoded by CJI97_004686.
- C04438_1-Acyl-sn-glycero-3-phosphoethanolamine [cytoplasmic] + C04598_2-Acetyl-1-alkyl-sn-glycero-3-phosphocholine [extracellular] + C00002_ATP [cytoplasmic] + C00001 [cytoplasmic] => C04598_2-Acetyl-1-alkyl-sn-glycero-3-phosphocholine [cytoplasmic] + C00008_ADP [cytoplasmic] + C04438_1-Acyl-sn-glycero-3-phosphoethanolamine [extracellular] + C00009_Orthophosphate [cytoplasmic]. 1.0 H2O (cyto) + 1.0 2-Acetyl-1-alkyl-sn-glycero-3-phosphocholine (extr) + 1.0 ATP (cyto) + 1.0 1-Acyl-sn-glycero-3-phosphoethanolamine (cyto) => 1.0 2-Acetyl-1-alkyl-sn-glycero-3-phosphocholine (cyto) + 1.0 1-Acyl-sn-glycero-3-phosphoethanolamine (extr) + 1.0 ADP (cyto) + 1.0 Orthophosphate (cyto), encoded by CJI97_001889 or CJI97_000435.
- C04598_2-Acetyl-1-alkyl-sn-glycero-3-phosphocholine [cytoplasmic] + C05980_Cardiolipin [extracellular] + C00002_ATP [cytoplasmic] + C00001 [cytoplasmic] => C04598_2-Acetyl-1-alkyl-sn-glycero-3-phosphocholine [extracellular] + C00008_ADP [cytoplasmic] + C05980_Cardiolipin [cytoplasmic] + C00009_Orthophosphate [cytoplasmic]. 1.0 H2O (cyto) + 1.0 2-Acetyl-1-alkyl-sn-glycero-3-phosphocholine (cyto) + 1.0 ATP (cyto) + 1.0 Cardiolipin (extr) => 1.0 2-Acetyl-1-alkyl-sn-glycero-3-phosphocholine (extr) + 1.0 Cardiolipin (cyto) + 1.0 ADP (cyto) + 1.0 Orthophosphate (cyto), encoded by CJI97_004686.
- C04598_2-Acetyl-1-alkyl-sn-glycero-3-phosphocholine [extracellular] + C00002_ATP [cytoplasmic] + C04036_1-Palmitoylglycerol 3-phosphate [cytoplasmic] + C00001 [cytoplasmic] => C04598_2-Acetyl-1-alkyl-sn-glycero-3-phosphocholine [cytoplasmic] + C00008_ADP [cytoplasmic] + C04036_1-Palmitoylglycerol 3-phosphate [extracellular] + C00009_Orthophosphate [cytoplasmic]. 1.0 H2O (cyto) + 1.0 2-Acetyl-1-alkyl-sn-glycero-3-phosphocholine (extr) + 1.0 ATP (cyto) + 1.0 1-Palmitoylglycerol 3-phosphate (cyto) => 1.0 2-Acetyl-1-alkyl-sn-glycero-3-phosphocholine (cyto) + 1.0 ADP (cyto) + 1.0 Orthophosphate (cyto) + 1.0 1-Palmitoylglycerol 3-phosphate (extr), encoded by CJI97_001889 or CJI97_000435.
- C02737_Phosphatidylserine [cytoplasmic] + C00002_ATP [cytoplasmic] + C04036_1-Palmitoylglycerol 3-phosphate [extracellular] + C00001 [cytoplasmic] => C00008_ADP [cytoplasmic] + C02737_Phosphatidylserine [extracellular] + C04036_1-Palmitoylglycerol 3-phosphate [cytoplasmic] + C00009_Orthophosphate [cytoplasmic]. 1.0 H2O (cyto) + 1.0 Phosphatidylserine (cyto) + 1.0 ATP (cyto) + 1.0 1-Palmitoylglycerol 3-phosphate (extr) => 1.0 Phosphatidylserine (extr) + 1.0 ADP (cyto) + 1.0 Orthophosphate (cyto) + 1.0 1-Palmitoylglycerol 3-phosphate (cyto), encoded by CJI97_001889 or CJI97_000435.
- C06254_Lysophospholipid [extracellular] + C00002_ATP [cytoplasmic] + C04036_1-Palmitoylglycerol 3-phosphate [cytoplasmic] + C00001 [cytoplasmic] => C00008_ADP [cytoplasmic] + C06254_Lysophospholipid [cytoplasmic] + C04036_1-Palmitoylglycerol 3-phosphate [extracellular] + C00009_Orthophosphate [cytoplasmic]. 1.0 H2O (cyto) + 1.0 Lysophospholipid (extr) + 1.0 ATP (cyto) + 1.0 1-Palmitoylglycerol 3-phosphate (cyto) => 1.0 Lysophospholipid (cyto) + 1.0 ADP (cyto) + 1.0 Orthophosphate (cyto) + 1.0 1-Palmitoylglycerol 3-phosphate (extr), encoded by CJI97_001889 or CJI97_000435.
- C06254_Lysophospholipid [cytoplasmic] + C05980_Cardiolipin [extracellular] + C00002_ATP [cytoplasmic] + C00001 [cytoplasmic] => C06254_Lysophospholipid [extracellular] + C00008_ADP [cytoplasmic] + C05980_Cardiolipin [cytoplasmic] + C00009_Orthophosphate [cytoplasmic]. 1.0 H2O (cyto) + 1.0 Lysophospholipid (cyto) + 1.0 ATP (cyto) + 1.0 Cardiolipin (extr) => 1.0 Lysophospholipid (extr) + 1.0 Cardiolipin (cyto) + 1.0 ADP (cyto) + 1.0 Orthophosphate (cyto), encoded by CJI97_004686.
- C06254_Lysophospholipid [extracellular] + C00002_ATP [cytoplasmic] + C00001 [cytoplasmic] => C00008_ADP [cytoplasmic] + C06254_Lysophospholipid [cytoplasmic] + C00009_Orthophosphate [cytoplasmic]. 1.0 H2O (cyto) + 1.0 Lysophospholipid (extr) + 1.0 ATP (cyto) => 1.0 Lysophospholipid (cyto) + 1.0 ADP (cyto) + 1.0 Orthophosphate (cyto), encoded by CJI97_001889 or CJI97_004407 or CJI97_000435 or CJI97_000025 or CJI97_004686.
- C06254_Lysophospholipid [cytoplasmic] + C05980_Cardiolipin [extracellular] + C00002_ATP [cytoplasmic] + C00001 [cytoplasmic] => C06254_Lysophospholipid [extracellular] + C00008_ADP [cytoplasmic] + C05980_Cardiolipin [cytoplasmic] + C00009_Orthophosphate [cytoplasmic]. 1.0 H2O (cyto) + 1.0 Lysophospholipid (cyto) + 1.0 ATP (cyto) + 1.0 Cardiolipin (extr) => 1.0 Lysophospholipid (extr) + 1.0 Cardiolipin (cyto) + 1.0 ADP (cyto) + 1.0 Orthophosphate (cyto), encoded by CJI97_004686.
- C02737_Phosphatidylserine [cytoplasmic] + C06254_Lysophospholipid [extracellular] + C00002_ATP [cytoplasmic] + C00001 [cytoplasmic] => C00008_ADP [cytoplasmic] + C02737_Phosphatidylserine [extracellular] + C06254_Lysophospholipid [cytoplasmic] + C00009_Orthophosphate [cytoplasmic]. 1.0 H2O (cyto) + 1.0 Lysophospholipid (extr) + 1.0 Phosphatidylserine (cyto) + 1.0 ATP (cyto) => 1.0 Lysophospholipid (cyto) + 1.0 Phosphatidylserine (extr) + 1.0 ADP (cyto) + 1.0 Orthophosphate (cyto), encoded by CJI97_001889 or CJI97_000435.
- C06254_Lysophospholipid [cytoplasmic] + C05980_Cardiolipin [extracellular] + C00002_ATP [cytoplasmic] + C00001 [cytoplasmic] => C06254_Lysophospholipid [extracellular] + C00008_ADP [cytoplasmic] + C05980_Cardiolipin [cytoplasmic] + C00009_Orthophosphate [cytoplasmic]. 1.0 H2O (cyto) + 1.0 Lysophospholipid (cyto) + 1.0 ATP (cyto) + 1.0 Cardiolipin (extr) => 1.0 Lysophospholipid (extr) + 1.0 Cardiolipin (cyto) + 1.0 ADP (cyto) + 1.0 Orthophosphate (cyto), encoded by CJI97_004686.
- C04230_1-Acyl-sn-glycero-3-phosphocholine [cytoplasmic] + C06254_Lysophospholipid [extracellular] + C00002_ATP [cytoplasmic] + C00001 [cytoplasmic] => C04230_1-Acyl-sn-glycero-3-phosphocholine [extracellular] + C00008_ADP [cytoplasmic] + C06254_Lysophospholipid [cytoplasmic] + C00009_Orthophosphate [cytoplasmic]. 1.0 H2O (cyto) + 1.0 Lysophospholipid (extr) + 1.0 ATP (cyto) + 1.0 1-Acyl-sn-glycero-3-phosphocholine (cyto) => 1.0 Lysophospholipid (cyto) + 1.0 1-Acyl-sn-glycero-3-phosphocholine (extr) + 1.0 ADP (cyto) + 1.0 Orthophosphate (cyto), encoded by CJI97_001889 or CJI97_000435.
- C04230_1-Acyl-sn-glycero-3-phosphocholine [extracellular] + C02737_Phosphatidylserine [cytoplasmic] + C00002_ATP [cytoplasmic] + C00001 [cytoplasmic] => C04230_1-Acyl-sn-glycero-3-phosphocholine [cytoplasmic] + C00008_ADP [cytoplasmic] + C02737_Phosphatidylserine [extracellular] + C00009_Orthophosphate [cytoplasmic]. 1.0 H2O (cyto) + 1.0 Phosphatidylserine (cyto) + 1.0 ATP (cyto) + 1.0 1-Acyl-sn-glycero-3-phosphocholine (extr) => 1.0 Phosphatidylserine (extr) + 1.0 ADP (cyto) + 1.0 1-Acyl-sn-glycero-3-phosphocholine (cyto) + 1.0 Orthophosphate (cyto), encoded by CJI97_001889 or CJI97_000435.
- C04230_1-Acyl-sn-glycero-3-phosphocholine [cytoplasmic] + C04475_1-Alkyl-2-acylglycerophosphoethanolamine [extracellular] + C00002_ATP [cytoplasmic] + C00001 [cytoplasmic] => C04230_1-Acyl-sn-glycero-3-phosphocholine [extracellular] + C00008_ADP [cytoplasmic] + C04475_1-Alkyl-2-acylglycerophosphoethanolamine [cytoplasmic] + C00009_Orthophosphate [cytoplasmic]. 1.0 H2O (cyto) + 1.0 1-Alkyl-2-acylglycerophosphoethanolamine (extr) + 1.0 ATP (cyto) + 1.0 1-Acyl-sn-glycero-3-phosphocholine (cyto) => 1.0 1-Alkyl-2-acylglycerophosphoethanolamine (cyto) + 1.0 1-Acyl-sn-glycero-3-phosphocholine (extr) + 1.0 ADP (cyto) + 1.0 Orthophosphate (cyto), encoded by CJI97_001889 or CJI97_000435.
- C05980_Cardiolipin [extracellular] + C00002_ATP [cytoplasmic] + C04475_1-Alkyl-2-acylglycerophosphoethanolamine [cytoplasmic] + C00001 [cytoplasmic] => C00008_ADP [cytoplasmic] + C05980_Cardiolipin [cytoplasmic] + C04475_1-Alkyl-2-acylglycerophosphoethanolamine [extracellular] + C00009_Orthophosphate [cytoplasmic]. 1.0 H2O (cyto) + 1.0 1-Alkyl-2-acylglycerophosphoethanolamine (cyto) + 1.0 ATP (cyto) + 1.0 Cardiolipin (extr) => 1.0 1-Alkyl-2-acylglycerophosphoethanolamine (extr) + 1.0 Cardiolipin (cyto) + 1.0 ADP (cyto) + 1.0 Orthophosphate (cyto), encoded by CJI97_004686.
- C04475_1-Alkyl-2-acylglycerophosphoethanolamine [extracellular] <=> C04475_1-Alkyl-2-acylglycerophosphoethanolamine [cytoplasmic]. 1.0 1-Alkyl-2-acylglycerophosphoethanolamine (extr) <=> 1.0 1-Alkyl-2-acylglycerophosphoethanolamine (cyto), encoded by CJI97_005567.
- C00002_ATP [cytoplasmic] + C04475_1-Alkyl-2-acylglycerophosphoethanolamine [cytoplasmic] + C00001 [cytoplasmic] => C00008_ADP [cytoplasmic] + C04475_1-Alkyl-2-acylglycerophosphoethanolamine [extracellular] + C00009_Orthophosphate [cytoplasmic]. 1.0 H2O (cyto) + 1.0 1-Alkyl-2-acylglycerophosphoethanolamine (cyto) + 1.0 ATP (cyto) => 1.0 1-Alkyl-2-acylglycerophosphoethanolamine (extr) + 1.0 ADP (cyto) + 1.0 Orthophosphate (cyto), encoded by CJI97_001995 or CJI97_001481 or CJI97_004516 or CJI97_000479 or CJI97_000025 or CJI97_004686 or CJI97_000167.
- C04475_1-Alkyl-2-acylglycerophosphoethanolamine [extracellular] + C00002_ATP [cytoplasmic] + C05973_2-Acyl-sn-glycero-3-phosphoethanolamine [cytoplasmic] + C00001 [cytoplasmic] => C00008_ADP [cytoplasmic] + C04475_1-Alkyl-2-acylglycerophosphoethanolamine [cytoplasmic] + C00009_Orthophosphate [cytoplasmic] + C05973_2-Acyl-sn-glycero-3-phosphoethanolamine [extracellular]. 1.0 H2O (cyto) + 1.0 1-Alkyl-2-acylglycerophosphoethanolamine (extr) + 1.0 2-Acyl-sn-glycero-3-phosphoethanolamine (cyto) + 1.0 ATP (cyto) => 1.0 2-Acyl-sn-glycero-3-phosphoethanolamine (extr) + 1.0 1-Alkyl-2-acylglycerophosphoethanolamine (cyto) + 1.0 ADP (cyto) + 1.0 Orthophosphate (cyto), encoded by CJI97_001889 or CJI97_000435.
- C05980_Cardiolipin [extracellular] + C00002_ATP [cytoplasmic] + C04475_1-Alkyl-2-acylglycerophosphoethanolamine [cytoplasmic] + C00001 [cytoplasmic] => C00008_ADP [cytoplasmic] + C05980_Cardiolipin [cytoplasmic] + C04475_1-Alkyl-2-acylglycerophosphoethanolamine [extracellular] + C00009_Orthophosphate [cytoplasmic]. 1.0 H2O (cyto) + 1.0 1-Alkyl-2-acylglycerophosphoethanolamine (cyto) + 1.0 ATP (cyto) + 1.0 Cardiolipin (extr) => 1.0 1-Alkyl-2-acylglycerophosphoethanolamine (extr) + 1.0 Cardiolipin (cyto) + 1.0 ADP (cyto) + 1.0 Orthophosphate (cyto), encoded by CJI97_004686.
- C04438_1-Acyl-sn-glycero-3-phosphoethanolamine [cytoplasmic] + C04475_1-Alkyl-2-acylglycerophosphoethanolamine [extracellular] + C00002_ATP [cytoplasmic] + C00001 [cytoplasmic] => C00008_ADP [cytoplasmic] + C04438_1-Acyl-sn-glycero-3-phosphoethanolamine [extracellular] + C04475_1-Alkyl-2-acylglycerophosphoethanolamine [cytoplasmic] + C00009_Orthophosphate [cytoplasmic]. 1.0 H2O (cyto) + 1.0 1-Alkyl-2-acylglycerophosphoethanolamine (extr) + 1.0 ATP (cyto) + 1.0 1-Acyl-sn-glycero-3-phosphoethanolamine (cyto) => 1.0 1-Alkyl-2-acylglycerophosphoethanolamine (cyto) + 1.0 1-Acyl-sn-glycero-3-phosphoethanolamine (extr) + 1.0 ADP (cyto) + 1.0 Orthophosphate (cyto), encoded by CJI97_001889 or CJI97_000435.
- C05980_Cardiolipin [extracellular] + C00002_ATP [cytoplasmic] + C04475_1-Alkyl-2-acylglycerophosphoethanolamine [cytoplasmic] + C00001 [cytoplasmic] => C00008_ADP [cytoplasmic] + C05980_Cardiolipin [cytoplasmic] + C04475_1-Alkyl-2-acylglycerophosphoethanolamine [extracellular] + C00009_Orthophosphate [cytoplasmic]. 1.0 H2O (cyto) + 1.0 1-Alkyl-2-acylglycerophosphoethanolamine (cyto) + 1.0 ATP (cyto) + 1.0 Cardiolipin (extr) => 1.0 1-Alkyl-2-acylglycerophosphoethanolamine (extr) + 1.0 Cardiolipin (cyto) + 1.0 ADP (cyto) + 1.0 Orthophosphate (cyto), encoded by CJI97_004686.
- C04475_1-Alkyl-2-acylglycerophosphoethanolamine [extracellular] + C00002_ATP [cytoplasmic] + C00001 [cytoplasmic] => C00008_ADP [cytoplasmic] + C04475_1-Alkyl-2-acylglycerophosphoethanolamine [cytoplasmic] + C00009_Orthophosphate [cytoplasmic]. 1.0 H2O (cyto) + 1.0 1-Alkyl-2-acylglycerophosphoethanolamine (extr) + 1.0 ATP (cyto) => 1.0 1-Alkyl-2-acylglycerophosphoethanolamine (cyto) + 1.0 ADP (cyto) + 1.0 Orthophosphate (cyto), encoded by CJI97_001889 or CJI97_004407 or CJI97_000435 or CJI97_000025 or CJI97_004686.
- C05980_Cardiolipin [extracellular] + C00002_ATP [cytoplasmic] + C04475_1-Alkyl-2-acylglycerophosphoethanolamine [cytoplasmic] + C00001 [cytoplasmic] => C00008_ADP [cytoplasmic] + C05980_Cardiolipin [cytoplasmic] + C04475_1-Alkyl-2-acylglycerophosphoethanolamine [extracellular] + C00009_Orthophosphate [cytoplasmic]. 1.0 H2O (cyto) + 1.0 1-Alkyl-2-acylglycerophosphoethanolamine (cyto) + 1.0 ATP (cyto) + 1.0 Cardiolipin (extr) => 1.0 1-Alkyl-2-acylglycerophosphoethanolamine (extr) + 1.0 Cardiolipin (cyto) + 1.0 ADP (cyto) + 1.0 Orthophosphate (cyto), encoded by CJI97_004686.
- C04475_1-Alkyl-2-acylglycerophosphoethanolamine [extracellular] + C00002_ATP [cytoplasmic] + C00681_1-Acyl-sn-glycerol 3-phosphate [cytoplasmic] + C00001 [cytoplasmic] => C00008_ADP [cytoplasmic] + C04475_1-Alkyl-2-acylglycerophosphoethanolamine [cytoplasmic] + C00009_Orthophosphate [cytoplasmic] + C00681_1-Acyl-sn-glycerol 3-phosphate [extracellular]. 1.0 H2O (cyto) + 1.0 1-Alkyl-2-acylglycerophosphoethanolamine (extr) + 1.0 ATP (cyto) + 1.0 1-Acyl-sn-glycerol 3-phosphate (cyto) => 1.0 1-Alkyl-2-acylglycerophosphoethanolamine (cyto) + 1.0 1-Acyl-sn-glycerol 3-phosphate (extr) + 1.0 ADP (cyto) + 1.0 Orthophosphate (cyto), encoded by CJI97_001889 or CJI97_000435.
- C04233_2-Acyl-sn-glycero-3-phosphocholine [cytoplasmic] + C04475_1-Alkyl-2-acylglycerophosphoethanolamine [extracellular] + C00002_ATP [cytoplasmic] + C00001 [cytoplasmic] => C04233_2-Acyl-sn-glycero-3-phosphocholine [extracellular] + C00008_ADP [cytoplasmic] + C04475_1-Alkyl-2-acylglycerophosphoethanolamine [cytoplasmic] + C00009_Orthophosphate [cytoplasmic]. 1.0 H2O (cyto) + 1.0 1-Alkyl-2-acylglycerophosphoethanolamine (extr) + 1.0 2-Acyl-sn-glycero-3-phosphocholine (cyto) + 1.0 ATP (cyto) => 1.0 1-Alkyl-2-acylglycerophosphoethanolamine (cyto) + 1.0 2-Acyl-sn-glycero-3-phosphocholine (extr) + 1.0 ADP (cyto) + 1.0 Orthophosphate (cyto), encoded by CJI97_001889 or CJI97_000435.
- C04475_1-Alkyl-2-acylglycerophosphoethanolamine [extracellular] + C00002_ATP [cytoplasmic] + C04036_1-Palmitoylglycerol 3-phosphate [cytoplasmic] + C00001 [cytoplasmic] => C00008_ADP [cytoplasmic] + C04036_1-Palmitoylglycerol 3-phosphate [extracellular] + C04475_1-Alkyl-2-acylglycerophosphoethanolamine [cytoplasmic] + C00009_Orthophosphate [cytoplasmic]. 1.0 H2O (cyto) + 1.0 1-Alkyl-2-acylglycerophosphoethanolamine (extr) + 1.0 ATP (cyto) + 1.0 1-Palmitoylglycerol 3-phosphate (cyto) => 1.0 1-Alkyl-2-acylglycerophosphoethanolamine (cyto) + 1.0 ADP (cyto) + 1.0 Orthophosphate (cyto) + 1.0 1-Palmitoylglycerol 3-phosphate (extr), encoded by CJI97_001889 or CJI97_000435.
- C05212_1-Radyl-2-acyl-sn-glycero-3-phosphocholine [extracellular] + C04230_1-Acyl-sn-glycero-3-phosphocholine [cytoplasmic] + C00002_ATP [cytoplasmic] + C00001 [cytoplasmic] => C04230_1-Acyl-sn-glycero-3-phosphocholine [extracellular] + C05212_1-Radyl-2-acyl-sn-glycero-3-phosphocholine [cytoplasmic] + C00008_ADP [cytoplasmic] + C00009_Orthophosphate [cytoplasmic]. 1.0 H2O (cyto) + 1.0 ATP (cyto) + 1.0 1-Acyl-sn-glycero-3-phosphocholine (cyto) + 1.0 1-Radyl-2-acyl-sn-glycero-3-phosphocholine (extr) => 1.0 1-Acyl-sn-glycero-3-phosphocholine (extr) + 1.0 ADP (cyto) + 1.0 Orthophosphate (cyto) + 1.0 1-Radyl-2-acyl-sn-glycero-3-phosphocholine (cyto), encoded by CJI97_001889 or CJI97_000435.
- C05212_1-Radyl-2-acyl-sn-glycero-3-phosphocholine [cytoplasmic] + C00002_ATP [cytoplasmic] + C00001 [cytoplasmic] => C05212_1-Radyl-2-acyl-sn-glycero-3-phosphocholine [extracellular] + C00008_ADP [cytoplasmic] + C00009_Orthophosphate [cytoplasmic]. 1.0 H2O (cyto) + 1.0 ATP (cyto) + 1.0 1-Radyl-2-acyl-sn-glycero-3-phosphocholine (cyto) => 1.0 ADP (cyto) + 1.0 Orthophosphate (cyto) + 1.0 1-Radyl-2-acyl-sn-glycero-3-phosphocholine (extr), encoded by CJI97_001995 or CJI97_001481 or CJI97_004516 or CJI97_000479 or CJI97_000025 or CJI97_004686 or CJI97_000167.
- C05212_1-Radyl-2-acyl-sn-glycero-3-phosphocholine [extracellular] + C04233_2-Acyl-sn-glycero-3-phosphocholine [cytoplasmic] + C00002_ATP [cytoplasmic] + C00001 [cytoplasmic] => C04233_2-Acyl-sn-glycero-3-phosphocholine [extracellular] + C05212_1-Radyl-2-acyl-sn-glycero-3-phosphocholine [cytoplasmic] + C00008_ADP [cytoplasmic] + C00009_Orthophosphate [cytoplasmic]. 1.0 H2O (cyto) + 1.0 2-Acyl-sn-glycero-3-phosphocholine (cyto) + 1.0 ATP (cyto) + 1.0 1-Radyl-2-acyl-sn-glycero-3-phosphocholine (extr) => 1.0 2-Acyl-sn-glycero-3-phosphocholine (extr) + 1.0 ADP (cyto) + 1.0 Orthophosphate (cyto) + 1.0 1-Radyl-2-acyl-sn-glycero-3-phosphocholine (cyto), encoded by CJI97_001889 or CJI97_000435.
- C05212_1-Radyl-2-acyl-sn-glycero-3-phosphocholine [cytoplasmic] + C05980_Cardiolipin [extracellular] + C00002_ATP [cytoplasmic] + C00001 [cytoplasmic] => C05212_1-Radyl-2-acyl-sn-glycero-3-phosphocholine [extracellular] + C00008_ADP [cytoplasmic] + C05980_Cardiolipin [cytoplasmic] + C00009_Orthophosphate [cytoplasmic]. 1.0 H2O (cyto) + 1.0 ATP (cyto) + 1.0 Cardiolipin (extr) + 1.0 1-Radyl-2-acyl-sn-glycero-3-phosphocholine (cyto) => 1.0 Cardiolipin (cyto) + 1.0 ADP (cyto) + 1.0 Orthophosphate (cyto) + 1.0 1-Radyl-2-acyl-sn-glycero-3-phosphocholine (extr), encoded by CJI97_004686.
- C05212_1-Radyl-2-acyl-sn-glycero-3-phosphocholine [extracellular] + C00002_ATP [cytoplasmic] + C00001 [cytoplasmic] => C05212_1-Radyl-2-acyl-sn-glycero-3-phosphocholine [cytoplasmic] + C00008_ADP [cytoplasmic] + C00009_Orthophosphate [cytoplasmic]. 1.0 H2O (cyto) + 1.0 ATP (cyto) + 1.0 1-Radyl-2-acyl-sn-glycero-3-phosphocholine (extr) => 1.0 ADP (cyto) + 1.0 Orthophosphate (cyto) + 1.0 1-Radyl-2-acyl-sn-glycero-3-phosphocholine (cyto), encoded by CJI97_001889 or CJI97_004407 or CJI97_000435 or CJI97_000025 or CJI97_004686.
- C05212_1-Radyl-2-acyl-sn-glycero-3-phosphocholine [cytoplasmic] + C05980_Cardiolipin [extracellular] + C00002_ATP [cytoplasmic] + C00001 [cytoplasmic] => C05212_1-Radyl-2-acyl-sn-glycero-3-phosphocholine [extracellular] + C00008_ADP [cytoplasmic] + C05980_Cardiolipin [cytoplasmic] + C00009_Orthophosphate [cytoplasmic]. 1.0 H2O (cyto) + 1.0 ATP (cyto) + 1.0 Cardiolipin (extr) + 1.0 1-Radyl-2-acyl-sn-glycero-3-phosphocholine (cyto) => 1.0 Cardiolipin (cyto) + 1.0 ADP (cyto) + 1.0 Orthophosphate (cyto) + 1.0 1-Radyl-2-acyl-sn-glycero-3-phosphocholine (extr), encoded by CJI97_004686.
- C05212_1-Radyl-2-acyl-sn-glycero-3-phosphocholine [extracellular] + C00002_ATP [cytoplasmic] + C04036_1-Palmitoylglycerol 3-phosphate [cytoplasmic] + C00001 [cytoplasmic] => C05212_1-Radyl-2-acyl-sn-glycero-3-phosphocholine [cytoplasmic] + C00008_ADP [cytoplasmic] + C04036_1-Palmitoylglycerol 3-phosphate [extracellular] + C00009_Orthophosphate [cytoplasmic]. 1.0 H2O (cyto) + 1.0 ATP (cyto) + 1.0 1-Radyl-2-acyl-sn-glycero-3-phosphocholine (extr) + 1.0 1-Palmitoylglycerol 3-phosphate (cyto) => 1.0 ADP (cyto) + 1.0 Orthophosphate (cyto) + 1.0 1-Radyl-2-acyl-sn-glycero-3-phosphocholine (cyto) + 1.0 1-Palmitoylglycerol 3-phosphate (extr), encoded by CJI97_001889 or CJI97_000435.
- C05212_1-Radyl-2-acyl-sn-glycero-3-phosphocholine [cytoplasmic] + C05980_Cardiolipin [extracellular] + C00002_ATP [cytoplasmic] + C00001 [cytoplasmic] => C05212_1-Radyl-2-acyl-sn-glycero-3-phosphocholine [extracellular] + C00008_ADP [cytoplasmic] + C05980_Cardiolipin [cytoplasmic] + C00009_Orthophosphate [cytoplasmic]. 1.0 H2O (cyto) + 1.0 ATP (cyto) + 1.0 Cardiolipin (extr) + 1.0 1-Radyl-2-acyl-sn-glycero-3-phosphocholine (cyto) => 1.0 Cardiolipin (cyto) + 1.0 ADP (cyto) + 1.0 Orthophosphate (cyto) + 1.0 1-Radyl-2-acyl-sn-glycero-3-phosphocholine (extr), encoded by CJI97_004686.
- C05212_1-Radyl-2-acyl-sn-glycero-3-phosphocholine [extracellular] + C02737_Phosphatidylserine [cytoplasmic] + C00002_ATP [cytoplasmic] + C00001 [cytoplasmic] => C05212_1-Radyl-2-acyl-sn-glycero-3-phosphocholine [cytoplasmic] + C00008_ADP [cytoplasmic] + C02737_Phosphatidylserine [extracellular] + C00009_Orthophosphate [cytoplasmic]. 1.0 H2O (cyto) + 1.0 Phosphatidylserine (cyto) + 1.0 ATP (cyto) + 1.0 1-Radyl-2-acyl-sn-glycero-3-phosphocholine (extr) => 1.0 Phosphatidylserine (extr) + 1.0 ADP (cyto) + 1.0 Orthophosphate (cyto) + 1.0 1-Radyl-2-acyl-sn-glycero-3-phosphocholine (cyto), encoded by CJI97_001889 or CJI97_000435.
- C05212_1-Radyl-2-acyl-sn-glycero-3-phosphocholine [extracellular] + C00002_ATP [cytoplasmic] + C00157_Phosphatidylcholine [cytoplasmic] + C00001 [cytoplasmic] => C05212_1-Radyl-2-acyl-sn-glycero-3-phosphocholine [cytoplasmic] + C00008_ADP [cytoplasmic] + C00009_Orthophosphate [cytoplasmic] + C00157_Phosphatidylcholine [extracellular]. 1.0 Phosphatidylcholine (cyto) + 1.0 H2O (cyto) + 1.0 ATP (cyto) + 1.0 1-Radyl-2-acyl-sn-glycero-3-phosphocholine (extr) => 1.0 Phosphatidylcholine (extr) + 1.0 ADP (cyto) + 1.0 Orthophosphate (cyto) + 1.0 1-Radyl-2-acyl-sn-glycero-3-phosphocholine (cyto), encoded by CJI97_001889 or CJI97_000435.
- C05212_1-Radyl-2-acyl-sn-glycero-3-phosphocholine [extracellular] + C00002_ATP [cytoplasmic] + C05973_2-Acyl-sn-glycero-3-phosphoethanolamine [cytoplasmic] + C00001 [cytoplasmic] => C05212_1-Radyl-2-acyl-sn-glycero-3-phosphocholine [cytoplasmic] + C00008_ADP [cytoplasmic] + C00009_Orthophosphate [cytoplasmic] + C05973_2-Acyl-sn-glycero-3-phosphoethanolamine [extracellular]. 1.0 H2O (cyto) + 1.0 ATP (cyto) + 1.0 2-Acyl-sn-glycero-3-phosphoethanolamine (cyto) + 1.0 1-Radyl-2-acyl-sn-glycero-3-phosphocholine (extr) => 1.0 2-Acyl-sn-glycero-3-phosphoethanolamine (extr) + 1.0 ADP (cyto) + 1.0 Orthophosphate (cyto) + 1.0 1-Radyl-2-acyl-sn-glycero-3-phosphocholine (cyto), encoded by CJI97_001889 or CJI97_000435.
- C04230_1-Acyl-sn-glycero-3-phosphocholine [cytoplasmic] + C00002_ATP [cytoplasmic] + C03968_1-Alkyl-sn-glycero-3-phosphate [extracellular] + C00001 [cytoplasmic] => C04230_1-Acyl-sn-glycero-3-phosphocholine [extracellular] + C00008_ADP [cytoplasmic] + C00009_Orthophosphate [cytoplasmic] + C03968_1-Alkyl-sn-glycero-3-phosphate [cytoplasmic]. 1.0 H2O (cyto) + 1.0 1-Alkyl-sn-glycero-3-phosphate (extr) + 1.0 ATP (cyto) + 1.0 1-Acyl-sn-glycero-3-phosphocholine (cyto) => 1.0 1-Alkyl-sn-glycero-3-phosphate (cyto) + 1.0 1-Acyl-sn-glycero-3-phosphocholine (extr) + 1.0 ADP (cyto) + 1.0 Orthophosphate (cyto), encoded by CJI97_001889 or CJI97_000435.
- C05980_Cardiolipin [extracellular] + C00002_ATP [cytoplasmic] + C03968_1-Alkyl-sn-glycero-3-phosphate [cytoplasmic] + C00001 [cytoplasmic] => C00008_ADP [cytoplasmic] + C05980_Cardiolipin [cytoplasmic] + C00009_Orthophosphate [cytoplasmic] + C03968_1-Alkyl-sn-glycero-3-phosphate [extracellular]. 1.0 H2O (cyto) + 1.0 1-Alkyl-sn-glycero-3-phosphate (cyto) + 1.0 ATP (cyto) + 1.0 Cardiolipin (extr) => 1.0 1-Alkyl-sn-glycero-3-phosphate (extr) + 1.0 Cardiolipin (cyto) + 1.0 ADP (cyto) + 1.0 Orthophosphate (cyto), encoded by CJI97_004686.
- C03968_1-Alkyl-sn-glycero-3-phosphate [extracellular] <=> C03968_1-Alkyl-sn-glycero-3-phosphate [cytoplasmic]. 1.0 1-Alkyl-sn-glycero-3-phosphate (extr) <=> 1.0 1-Alkyl-sn-glycero-3-phosphate (cyto), encoded by CJI97_005567.
- C05980_Cardiolipin [extracellular] + C00002_ATP [cytoplasmic] + C03968_1-Alkyl-sn-glycero-3-phosphate [cytoplasmic] + C00001 [cytoplasmic] => C00008_ADP [cytoplasmic] + C05980_Cardiolipin [cytoplasmic] + C00009_Orthophosphate [cytoplasmic] + C03968_1-Alkyl-sn-glycero-3-phosphate [extracellular]. 1.0 H2O (cyto) + 1.0 1-Alkyl-sn-glycero-3-phosphate (cyto) + 1.0 ATP (cyto) + 1.0 Cardiolipin (extr) => 1.0 1-Alkyl-sn-glycero-3-phosphate (extr) + 1.0 Cardiolipin (cyto) + 1.0 ADP (cyto) + 1.0 Orthophosphate (cyto), encoded by CJI97_004686.
- C00002_ATP [cytoplasmic] + C03968_1-Alkyl-sn-glycero-3-phosphate [extracellular] + C00001 [cytoplasmic] => C00008_ADP [cytoplasmic] + C00009_Orthophosphate [cytoplasmic] + C03968_1-Alkyl-sn-glycero-3-phosphate [cytoplasmic]. 1.0 H2O (cyto) + 1.0 1-Alkyl-sn-glycero-3-phosphate (extr) + 1.0 ATP (cyto) => 1.0 1-Alkyl-sn-glycero-3-phosphate (cyto) + 1.0 ADP (cyto) + 1.0 Orthophosphate (cyto), encoded by CJI97_001889 or CJI97_004407 or CJI97_000435 or CJI97_000025 or CJI97_004686.
- C05980_Cardiolipin [extracellular] + C00002_ATP [cytoplasmic] + C03968_1-Alkyl-sn-glycero-3-phosphate [cytoplasmic] + C00001 [cytoplasmic] => C00008_ADP [cytoplasmic] + C05980_Cardiolipin [cytoplasmic] + C00009_Orthophosphate [cytoplasmic] + C03968_1-Alkyl-sn-glycero-3-phosphate [extracellular]. 1.0 H2O (cyto) + 1.0 ATP (cyto) + 1.0 1-Alkyl-sn-glycero-3-phosphate (cyto) + 1.0 Cardiolipin (extr) => 1.0 1-Alkyl-sn-glycero-3-phosphate (extr) + 1.0 Cardiolipin (cyto) + 1.0 ADP (cyto) + 1.0 Orthophosphate (cyto), encoded by CJI97_004686.
- C00002_ATP [cytoplasmic] + C05973_2-Acyl-sn-glycero-3-phosphoethanolamine [cytoplasmic] + C03968_1-Alkyl-sn-glycero-3-phosphate [extracellular] + C00001 [cytoplasmic] => C00008_ADP [cytoplasmic] + C00009_Orthophosphate [cytoplasmic] + C05973_2-Acyl-sn-glycero-3-phosphoethanolamine [extracellular] + C03968_1-Alkyl-sn-glycero-3-phosphate [cytoplasmic]. 1.0 H2O (cyto) + 1.0 1-Alkyl-sn-glycero-3-phosphate (extr) + 1.0 2-Acyl-sn-glycero-3-phosphoethanolamine (cyto) + 1.0 ATP (cyto) => 1.0 2-Acyl-sn-glycero-3-phosphoethanolamine (extr) + 1.0 1-Alkyl-sn-glycero-3-phosphate (cyto) + 1.0 ADP (cyto) + 1.0 Orthophosphate (cyto), encoded by CJI97_001889 or CJI97_000435.
- C00002_ATP [cytoplasmic] + C03968_1-Alkyl-sn-glycero-3-phosphate [cytoplasmic] + C00001 [cytoplasmic] => C00008_ADP [cytoplasmic] + C00009_Orthophosphate [cytoplasmic] + C03968_1-Alkyl-sn-glycero-3-phosphate [extracellular]. 1.0 H2O (cyto) + 1.0 ATP (cyto) + 1.0 1-Alkyl-sn-glycero-3-phosphate (cyto) => 1.0 1-Alkyl-sn-glycero-3-phosphate (extr) + 1.0 ADP (cyto) + 1.0 Orthophosphate (cyto), encoded by CJI97_001995 or CJI97_001481 or CJI97_004516 or CJI97_000479 or CJI97_000025 or CJI97_004686 or CJI97_000167.
- C04233_2-Acyl-sn-glycero-3-phosphocholine [cytoplasmic] + C00002_ATP [cytoplasmic] + C03968_1-Alkyl-sn-glycero-3-phosphate [extracellular] + C00001 [cytoplasmic] => C04233_2-Acyl-sn-glycero-3-phosphocholine [extracellular] + C00008_ADP [cytoplasmic] + C00009_Orthophosphate [cytoplasmic] + C03968_1-Alkyl-sn-glycero-3-phosphate [cytoplasmic]. 1.0 H2O (cyto) + 1.0 1-Alkyl-sn-glycero-3-phosphate (extr) + 1.0 2-Acyl-sn-glycero-3-phosphocholine (cyto) + 1.0 ATP (cyto) => 1.0 2-Acyl-sn-glycero-3-phosphocholine (extr) + 1.0 1-Alkyl-sn-glycero-3-phosphate (cyto) + 1.0 ADP (cyto) + 1.0 Orthophosphate (cyto), encoded by CJI97_001889 or CJI97_000435.
- C05980_Cardiolipin [extracellular] + C00002_ATP [cytoplasmic] + C03968_1-Alkyl-sn-glycero-3-phosphate [cytoplasmic] + C00001 [cytoplasmic] => C00008_ADP [cytoplasmic] + C05980_Cardiolipin [cytoplasmic] + C00009_Orthophosphate [cytoplasmic] + C03968_1-Alkyl-sn-glycero-3-phosphate [extracellular]. 1.0 H2O (cyto) + 1.0 1-Alkyl-sn-glycero-3-phosphate (cyto) + 1.0 ATP (cyto) + 1.0 Cardiolipin (extr) => 1.0 1-Alkyl-sn-glycero-3-phosphate (extr) + 1.0 Cardiolipin (cyto) + 1.0 ADP (cyto) + 1.0 Orthophosphate (cyto), encoded by CJI97_004686.
- C00002_ATP [cytoplasmic] + C00681_1-Acyl-sn-glycerol 3-phosphate [cytoplasmic] + C03968_1-Alkyl-sn-glycero-3-phosphate [extracellular] + C00001 [cytoplasmic] => C00008_ADP [cytoplasmic] + C00009_Orthophosphate [cytoplasmic] + C00681_1-Acyl-sn-glycerol 3-phosphate [extracellular] + C03968_1-Alkyl-sn-glycero-3-phosphate [cytoplasmic]. 1.0 H2O (cyto) + 1.0 1-Alkyl-sn-glycero-3-phosphate (extr) + 1.0 1-Acyl-sn-glycerol 3-phosphate (cyto) + 1.0 ATP (cyto) => 1.0 1-Acyl-sn-glycerol 3-phosphate (extr) + 1.0 1-Alkyl-sn-glycero-3-phosphate (cyto) + 1.0 ADP (cyto) + 1.0 Orthophosphate (cyto), encoded by CJI97_001889 or CJI97_000435.
- C04438_1-Acyl-sn-glycero-3-phosphoethanolamine [cytoplasmic] + C00002_ATP [cytoplasmic] + C03968_1-Alkyl-sn-glycero-3-phosphate [extracellular] + C00001 [cytoplasmic] => C00008_ADP [cytoplasmic] + C04438_1-Acyl-sn-glycero-3-phosphoethanolamine [extracellular] + C00009_Orthophosphate [cytoplasmic] + C03968_1-Alkyl-sn-glycero-3-phosphate [cytoplasmic]. 1.0 H2O (cyto) + 1.0 1-Alkyl-sn-glycero-3-phosphate (extr) + 1.0 ATP (cyto) + 1.0 1-Acyl-sn-glycero-3-phosphoethanolamine (cyto) => 1.0 1-Acyl-sn-glycero-3-phosphoethanolamine (extr) + 1.0 1-Alkyl-sn-glycero-3-phosphate (cyto) + 1.0 ADP (cyto) + 1.0 Orthophosphate (cyto), encoded by CJI97_001889 or CJI97_000435.
- C00002_ATP [cytoplasmic] + C04036_1-Palmitoylglycerol 3-phosphate [cytoplasmic] + C03968_1-Alkyl-sn-glycero-3-phosphate [extracellular] + C00001 [cytoplasmic] => C00008_ADP [cytoplasmic] + C04036_1-Palmitoylglycerol 3-phosphate [extracellular] + C00009_Orthophosphate [cytoplasmic] + C03968_1-Alkyl-sn-glycero-3-phosphate [cytoplasmic]. 1.0 H2O (cyto) + 1.0 1-Alkyl-sn-glycero-3-phosphate (extr) + 1.0 ATP (cyto) + 1.0 1-Palmitoylglycerol 3-phosphate (cyto) => 1.0 1-Alkyl-sn-glycero-3-phosphate (cyto) + 1.0 ADP (cyto) + 1.0 Orthophosphate (cyto) + 1.0 1-Palmitoylglycerol 3-phosphate (extr), encoded by CJI97_001889 or CJI97_000435.